Steroid biosynthesis in Lactiplantibacillus plantarum
Subsystem of Lactobacillus plantarum strain NL42 (Tjmoutinho/Lactobacillus), a genome-scale metabolic model of Lactiplantibacillus plantarum. It holds 3 reactions and 1 gene.
The model file names no subsystems; reactions are grouped by the subsystem or pathway that their identifiers have in BiGG, VMH, KEGG or MetaCyc, so a group may be only a fragment of its pathway.

reaction | equation | compartment | EC | gene rule | PMID
rxn07312_c: rxn07312 | S-Adenosyl-L-methionine + Cycloartenol ⇌ S-Adenosyl-homocysteine + H+ + 24-Methylenecycloartanol | cytosol | 2.1.1.41 | 1590_._146_._peg_._1598 | -
rxn03063_c: S-Adenosyl-L-methionine:zymosterol C-methyltransferase | S-Adenosyl-L-methionine + Zymosterol ⇌ S-Adenosyl-homocysteine + H+ + Fecosterol | cytosol | 2.1.1.41 | 1590_._146_._peg_._1598 | -
rxn02290_c: (S)-2,3-Epoxysqualene mutase (cyclizing, lanosterol-forming) | Lanosterol → Squalene 2,3-oxide | cytosol | 5.4.99.7 | - | -